# Metabolic pathways - Pseudoalteromonas sp. NC201 (part 1 of 8)
KEGG pathway psen01100
Organism: Pseudoalteromonas sp. NC201 (Prokaryotes > Bacteria > other Gammaproteobacteria > Pseudoalteromonas)
Genes are placed on KEGG's reference pathway by orthology. The organism may not use every step.
Class: Pathway map

Fatty acid biosynthesis, elongation (module M00083, complete in this genome)
1) Acetyl-[acyl-carrier protein] + Malonyl-[acyl-carrier protein] <=> Acetoacetyl-[acp]. Acetyl-[acyl-carrier protein] + Malonyl-[acyl-carrier protein] <=> Acetoacetyl-[acp] + CO2 + Acyl-carrier protein (R04355, EC 2.3.1.179, 2.3.1.41). Catalysed by 3-oxoacyl-[acyl-carrier-protein] synthase I: fabB (PNC201_10545); 3-oxoacyl-[acyl-carrier-protein] synthase II: fabF1 (PNC201_05425), fabF2 (PNC201_09930).
2) Acetoacetyl-[acp] <=> (3R)-3-Hydroxybutanoyl-[acyl-carrier protein]. (3R)-3-Hydroxybutanoyl-[acyl-carrier protein] + NADP+ <=> Acetoacetyl-[acp] + NADPH + H+ (R04533, EC 1.1.1.100). Catalysed by 3-oxoacyl-[acyl-carrier protein] reductase: fabG1 (PNC201_05405), fabG2 (PNC201_09535), fabG3 (PNC201_09940).
3) (3R)-3-Hydroxybutanoyl-[acyl-carrier protein] <=> But-2-enoyl-[acyl-carrier protein]. (3R)-3-Hydroxybutanoyl-[acyl-carrier protein] <=> But-2-enoyl-[acyl-carrier protein] + H2O (R04428, EC 4.2.1.59). Catalysed by 3-hydroxyacyl-[acyl-carrier protein] dehydratase / trans-2-decenoyl-[acyl-carrier protein] isomerase: fabA (PNC201_08490); 3-hydroxyacyl-[acyl-carrier-protein] dehydratase: fabZ1 (PNC201_05410), fabZ2 (PNC201_11210).
4) But-2-enoyl-[acyl-carrier protein] <=> Butyryl-[acp]. Butyryl-[acp] + NAD+ <=> But-2-enoyl-[acyl-carrier protein] + NADH + H+ (R04429, EC 1.3.1.9). Catalysed by enoyl-[acyl-carrier protein] reductase / trans-2-enoyl-CoA reductase (NAD+): PNC201_13575; enoyl-[acyl-carrier protein] reductase II: PNC201_04765.
5) Butyryl-[acp] + Malonyl-[acyl-carrier protein] <=> 3-Oxohexanoyl-[acp]. Butyryl-[acp] + Malonyl-[acyl-carrier protein] <=> 3-Oxohexanoyl-[acp] + CO2 + Acyl-carrier protein (R04952, EC 2.3.1.179, 2.3.1.41). Catalysed by 3-oxoacyl-[acyl-carrier-protein] synthase I: fabB; 3-oxoacyl-[acyl-carrier-protein] synthase II: fabF1, fabF2.
6) 3-Oxohexanoyl-[acp] <=> (3R)-3-Hydroxyhexanoyl-[acyl-carrier protein]. (3R)-3-Hydroxyhexanoyl-[acyl-carrier protein] + NADP+ <=> 3-Oxohexanoyl-[acp] + NADPH + H+ (R04953, EC 1.1.1.100). Catalysed by 3-oxoacyl-[acyl-carrier protein] reductase: fabG1, fabG2, fabG3.
7) (3R)-3-Hydroxyhexanoyl-[acyl-carrier protein] <=> trans-Hex-2-enoyl-[acp]. (3R)-3-Hydroxyhexanoyl-[acyl-carrier protein] <=> trans-Hex-2-enoyl-[acp] + H2O (R04954, EC 4.2.1.59). Catalysed by 3-hydroxyacyl-[acyl-carrier protein] dehydratase / trans-2-decenoyl-[acyl-carrier protein] isomerase: fabA; 3-hydroxyacyl-[acyl-carrier-protein] dehydratase: fabZ1, fabZ2.
8) trans-Hex-2-enoyl-[acp] <=> Hexanoyl-[acp]. Hexanoyl-[acp] + NAD+ <=> trans-Hex-2-enoyl-[acp] + NADH + H+ (R04955, EC 1.3.1.9). Catalysed by enoyl-[acyl-carrier protein] reductase / trans-2-enoyl-CoA reductase (NAD+): PNC201_13575; enoyl-[acyl-carrier protein] reductase II: PNC201_04765.
9) Hexanoyl-[acp] + Malonyl-[acyl-carrier protein] <=> 3-Oxooctanoyl-[acp]. Hexanoyl-[acp] + Malonyl-[acyl-carrier protein] <=> 3-Oxooctanoyl-[acp] + CO2 + Acyl-carrier protein (R04957, EC 2.3.1.179, 2.3.1.41). Catalysed by 3-oxoacyl-[acyl-carrier-protein] synthase I: fabB; 3-oxoacyl-[acyl-carrier-protein] synthase II: fabF1, fabF2.
10) 3-Oxooctanoyl-[acp] <=> (3R)-3-Hydroxyoctanoyl-[acyl-carrier protein]. (3R)-3-Hydroxyoctanoyl-[acyl-carrier protein] + NADP+ <=> 3-Oxooctanoyl-[acp] + NADPH + H+ (R04536, EC 1.1.1.100). Catalysed by 3-oxoacyl-[acyl-carrier protein] reductase: fabG1, fabG2, fabG3.
11) (3R)-3-Hydroxyoctanoyl-[acyl-carrier protein] <=> trans-Oct-2-enoyl-[acp]. (3R)-3-Hydroxyoctanoyl-[acyl-carrier protein] <=> trans-Oct-2-enoyl-[acp] + H2O (R04537, EC 4.2.1.59). Catalysed by 3-hydroxyacyl-[acyl-carrier protein] dehydratase / trans-2-decenoyl-[acyl-carrier protein] isomerase: fabA; 3-hydroxyacyl-[acyl-carrier-protein] dehydratase: fabZ1, fabZ2.
12) trans-Oct-2-enoyl-[acp] <=> Octanoyl-[acp]. Octanoyl-[acp] + NAD+ <=> trans-Oct-2-enoyl-[acp] + NADH + H+ (R04958, EC 1.3.1.9). Catalysed by enoyl-[acyl-carrier protein] reductase / trans-2-enoyl-CoA reductase (NAD+): PNC201_13575; enoyl-[acyl-carrier protein] reductase II: PNC201_04765.
13) Octanoyl-[acp] + Malonyl-[acyl-carrier protein] <=> 3-Oxodecanoyl-[acp]. Octanoyl-[acp] + Malonyl-[acyl-carrier protein] <=> 3-Oxodecanoyl-[acp] + CO2 + Acyl-carrier protein (R04960, EC 2.3.1.179, 2.3.1.41). Catalysed by 3-oxoacyl-[acyl-carrier-protein] synthase I: fabB; 3-oxoacyl-[acyl-carrier-protein] synthase II: fabF1, fabF2.
14) 3-Oxodecanoyl-[acp] <=> (3R)-3-Hydroxydecanoyl-[acyl-carrier protein]. (3R)-3-Hydroxydecanoyl-[acyl-carrier protein] + NADP+ <=> 3-Oxodecanoyl-[acp] + NADPH (R04534, EC 1.1.1.100). Catalysed by 3-oxoacyl-[acyl-carrier protein] reductase: fabG1, fabG2, fabG3.
15) (3R)-3-Hydroxydecanoyl-[acyl-carrier protein] <=> trans-Dec-2-enoyl-[acp]. (3R)-3-Hydroxydecanoyl-[acyl-carrier protein] <=> trans-Dec-2-enoyl-[acp] + H2O (R04535, EC 4.2.1.59). Catalysed by 3-hydroxyacyl-[acyl-carrier protein] dehydratase / trans-2-decenoyl-[acyl-carrier protein] isomerase: fabA; 3-hydroxyacyl-[acyl-carrier-protein] dehydratase: fabZ1, fabZ2.
16) trans-Dec-2-enoyl-[acp] <=> Decanoyl-[acp]. Decanoyl-[acp] + NAD+ <=> trans-Dec-2-enoyl-[acp] + NADH + H+ (R04961, EC 1.3.1.9). Catalysed by enoyl-[acyl-carrier protein] reductase / trans-2-enoyl-CoA reductase (NAD+): PNC201_13575; enoyl-[acyl-carrier protein] reductase II: PNC201_04765.
17) Decanoyl-[acp] + Malonyl-[acyl-carrier protein] <=> 3-Oxododecanoyl-[acp]. Decanoyl-[acp] + Malonyl-[acyl-carrier protein] <=> 3-Oxododecanoyl-[acp] + CO2 + Acyl-carrier protein (R04963, EC 2.3.1.179, 2.3.1.41). Catalysed by 3-oxoacyl-[acyl-carrier-protein] synthase I: fabB; 3-oxoacyl-[acyl-carrier-protein] synthase II: fabF1, fabF2.
18) 3-Oxododecanoyl-[acp] <=> (3R)-3-Hydroxydodecanoyl-[acyl-carrier protein]. (3R)-3-Hydroxydodecanoyl-[acyl-carrier protein] + NADP+ <=> 3-Oxododecanoyl-[acp] + NADPH + H+ (R04964, EC 1.1.1.100). Catalysed by 3-oxoacyl-[acyl-carrier protein] reductase: fabG1, fabG2, fabG3.
19) (3R)-3-Hydroxydodecanoyl-[acyl-carrier protein] <=> trans-Dodec-2-enoyl-[acp]. (3R)-3-Hydroxydodecanoyl-[acyl-carrier protein] <=> trans-Dodec-2-enoyl-[acp] + H2O (R04965, EC 4.2.1.59). Catalysed by 3-hydroxyacyl-[acyl-carrier protein] dehydratase / trans-2-decenoyl-[acyl-carrier protein] isomerase: fabA; 3-hydroxyacyl-[acyl-carrier-protein] dehydratase: fabZ1, fabZ2.
20) trans-Dodec-2-enoyl-[acp] <=> Dodecanoyl-[acyl-carrier protein]. Dodecanoyl-[acyl-carrier protein] + NAD+ <=> trans-Dodec-2-enoyl-[acp] + NADH + H+ (R04724, EC 1.3.1.9). Catalysed by enoyl-[acyl-carrier protein] reductase / trans-2-enoyl-CoA reductase (NAD+): PNC201_13575; enoyl-[acyl-carrier protein] reductase II: PNC201_04765.
21) Dodecanoyl-[acyl-carrier protein] + Malonyl-[acyl-carrier protein] <=> 3-Oxotetradecanoyl-[acp]. Dodecanoyl-[acyl-carrier protein] + Malonyl-[acyl-carrier protein] <=> 3-Oxotetradecanoyl-[acp] + CO2 + Acyl-carrier protein (R04726, EC 2.3.1.179, 2.3.1.41). Catalysed by 3-oxoacyl-[acyl-carrier-protein] synthase I: fabB; 3-oxoacyl-[acyl-carrier-protein] synthase II: fabF1, fabF2.
22) 3-Oxotetradecanoyl-[acp] <=> (3R)-3-Hydroxytetradecanoyl-[acyl-carrier protein]. (3R)-3-Hydroxytetradecanoyl-[acyl-carrier protein] + NADP+ <=> 3-Oxotetradecanoyl-[acp] + NADPH + H+ (R04566, EC 1.1.1.100). Catalysed by 3-oxoacyl-[acyl-carrier protein] reductase: fabG1, fabG2, fabG3.
23) (3R)-3-Hydroxytetradecanoyl-[acyl-carrier protein] <=> trans-Tetradec-2-enoyl-[acp]. (3R)-3-Hydroxytetradecanoyl-[acyl-carrier protein] <=> trans-Tetradec-2-enoyl-[acp] + H2O (R04568, EC 4.2.1.59). Catalysed by 3-hydroxyacyl-[acyl-carrier protein] dehydratase / trans-2-decenoyl-[acyl-carrier protein] isomerase: fabA; 3-hydroxyacyl-[acyl-carrier-protein] dehydratase: fabZ1, fabZ2.
24) trans-Tetradec-2-enoyl-[acp] <=> Tetradecanoyl-[acp]. Tetradecanoyl-[acp] + NAD+ <=> trans-Tetradec-2-enoyl-[acp] + NADH + H+ (R04966, EC 1.3.1.9). Catalysed by enoyl-[acyl-carrier protein] reductase / trans-2-enoyl-CoA reductase (NAD+): PNC201_13575; enoyl-[acyl-carrier protein] reductase II: PNC201_04765.
25) Tetradecanoyl-[acp] + Malonyl-[acyl-carrier protein] <=> 3-Oxohexadecanoyl-[acp]. Tetradecanoyl-[acp] + Malonyl-[acyl-carrier protein] <=> 3-Oxohexadecanoyl-[acp] + CO2 + Acyl-carrier protein (R04968, EC 2.3.1.179, 2.3.1.41). Catalysed by 3-oxoacyl-[acyl-carrier-protein] synthase I: fabB; 3-oxoacyl-[acyl-carrier-protein] synthase II: fabF1, fabF2.
26) 3-Oxohexadecanoyl-[acp] <=> (3R)-3-Hydroxypalmitoyl-[acyl-carrier protein]. (3R)-3-Hydroxypalmitoyl-[acyl-carrier protein] + NADP+ <=> 3-Oxohexadecanoyl-[acp] + NADPH + H+ (R04543, EC 1.1.1.100). Catalysed by 3-oxoacyl-[acyl-carrier protein] reductase: fabG1, fabG2, fabG3.
27) (3R)-3-Hydroxypalmitoyl-[acyl-carrier protein] <=> trans-Hexadec-2-enoyl-[acp]. (3R)-3-Hydroxypalmitoyl-[acyl-carrier protein] <=> trans-Hexadec-2-enoyl-[acp] + H2O (R04544, EC 4.2.1.59). Catalysed by 3-hydroxyacyl-[acyl-carrier protein] dehydratase / trans-2-decenoyl-[acyl-carrier protein] isomerase: fabA; 3-hydroxyacyl-[acyl-carrier-protein] dehydratase: fabZ1, fabZ2.
28) trans-Hexadec-2-enoyl-[acp] <=> Hexadecanoyl-[acp]. Hexadecanoyl-[acp] + NAD+ <=> trans-Hexadec-2-enoyl-[acp] + NADH + H+ (R04969, EC 1.3.1.9). Catalysed by enoyl-[acyl-carrier protein] reductase / trans-2-enoyl-CoA reductase (NAD+): PNC201_13575; enoyl-[acyl-carrier protein] reductase II: PNC201_04765.

beta-Oxidation (module M00087, complete in this genome)
1) Palmitoyl-CoA <=> trans-Hexadec-2-enoyl-CoA. Palmitoyl-CoA + FAD <=> trans-Hexadec-2-enoyl-CoA + FADH2 (R01279, EC 1.3.99.-). Catalysed by acyl-CoA dehydrogenase: fadE1 (PNC201_05470), fadE2 (PNC201_09640), fadE3 (PNC201_18725).
2) trans-Hexadec-2-enoyl-CoA <=> (S)-3-Hydroxyhexadecanoyl-CoA. (S)-3-Hydroxyhexadecanoyl-CoA <=> trans-Hexadec-2-enoyl-CoA + H2O (R04738, EC 4.2.1.17). Catalysed by 3-hydroxyacyl-CoA dehydrogenase / enoyl-CoA hydratase / 3-hydroxybutyryl-CoA epimerase: fadJ (PNC201_18055); 3-hydroxyacyl-CoA dehydrogenase / enoyl-CoA hydratase / 3-hydroxybutyryl-CoA epimerase / enoyl-CoA isomerase: fadB (PNC201_00050).
3) (S)-3-Hydroxyhexadecanoyl-CoA <=> 3-Oxopalmitoyl-CoA. (S)-3-Hydroxyhexadecanoyl-CoA + NAD+ <=> 3-Oxopalmitoyl-CoA + NADH + H+ (R04737, EC 1.1.1.35). Catalysed by 3-hydroxyacyl-CoA dehydrogenase / enoyl-CoA hydratase / 3-hydroxybutyryl-CoA epimerase: fadJ; 3-hydroxyacyl-CoA dehydrogenase / enoyl-CoA hydratase / 3-hydroxybutyryl-CoA epimerase / enoyl-CoA isomerase: fadB.
4) 3-Oxopalmitoyl-CoA <=> Tetradecanoyl-CoA + Acetyl-CoA. Tetradecanoyl-CoA + Acetyl-CoA <=> CoA + 3-Oxopalmitoyl-CoA (R03991, EC 2.3.1.16). Catalysed by acetyl-CoA acyltransferase: fadA (PNC201_00045), fadI (PNC201_18050).
5) Tetradecanoyl-CoA <=> trans-Tetradec-2-enoyl-CoA. Tetradecanoyl-CoA + FAD <=> trans-Tetradec-2-enoyl-CoA + FADH2 (R03990, EC 1.3.99.-). Catalysed by acyl-CoA dehydrogenase: fadE1, fadE2, fadE3.
6) trans-Tetradec-2-enoyl-CoA <=> (S)-3-Hydroxytetradecanoyl-CoA. (S)-3-Hydroxytetradecanoyl-CoA <=> trans-Tetradec-2-enoyl-CoA + H2O (R04740, EC 4.2.1.17). Catalysed by 3-hydroxyacyl-CoA dehydrogenase / enoyl-CoA hydratase / 3-hydroxybutyryl-CoA epimerase: fadJ; 3-hydroxyacyl-CoA dehydrogenase / enoyl-CoA hydratase / 3-hydroxybutyryl-CoA epimerase / enoyl-CoA isomerase: fadB.
7) (S)-3-Hydroxytetradecanoyl-CoA <=> 3-Oxotetradecanoyl-CoA. (S)-3-Hydroxytetradecanoyl-CoA + NAD+ <=> 3-Oxotetradecanoyl-CoA + NADH (R04739, EC 1.1.1.35). Catalysed by 3-hydroxyacyl-CoA dehydrogenase / enoyl-CoA hydratase / 3-hydroxybutyryl-CoA epimerase: fadJ; 3-hydroxyacyl-CoA dehydrogenase / enoyl-CoA hydratase / 3-hydroxybutyryl-CoA epimerase / enoyl-CoA isomerase: fadB.
8) 3-Oxotetradecanoyl-CoA <=> Lauroyl-CoA + Acetyl-CoA. Lauroyl-CoA + Acetyl-CoA <=> CoA + 3-Oxotetradecanoyl-CoA (R03858, EC 2.3.1.16). Catalysed by acetyl-CoA acyltransferase: fadA, fadI.
9) Lauroyl-CoA <=> 2-trans-Dodecenoyl-CoA. Lauroyl-CoA + FAD <=> 2-trans-Dodecenoyl-CoA + FADH2 (R03857, EC 1.3.99.-). Catalysed by acyl-CoA dehydrogenase: fadE1, fadE2, fadE3.
10) 2-trans-Dodecenoyl-CoA <=> (S)-3-Hydroxydodecanoyl-CoA. (S)-3-Hydroxydodecanoyl-CoA <=> 2-trans-Dodecenoyl-CoA + H2O (R04170, EC 4.2.1.17). Catalysed by 3-hydroxyacyl-CoA dehydrogenase / enoyl-CoA hydratase / 3-hydroxybutyryl-CoA epimerase: fadJ; 3-hydroxyacyl-CoA dehydrogenase / enoyl-CoA hydratase / 3-hydroxybutyryl-CoA epimerase / enoyl-CoA isomerase: fadB.
11) (S)-3-Hydroxydodecanoyl-CoA <=> 3-Oxododecanoyl-CoA. (S)-3-Hydroxydodecanoyl-CoA + NAD+ <=> 3-Oxododecanoyl-CoA + NADH + H+ (R04741, EC 1.1.1.35). Catalysed by 3-hydroxyacyl-CoA dehydrogenase / enoyl-CoA hydratase / 3-hydroxybutyryl-CoA epimerase: fadJ; 3-hydroxyacyl-CoA dehydrogenase / enoyl-CoA hydratase / 3-hydroxybutyryl-CoA epimerase / enoyl-CoA isomerase: fadB.
12) 3-Oxododecanoyl-CoA <=> Decanoyl-CoA + Acetyl-CoA. Decanoyl-CoA + Acetyl-CoA <=> CoA + 3-Oxododecanoyl-CoA (R04742, EC 2.3.1.16). Catalysed by acetyl-CoA acyltransferase: fadA, fadI.
13) Decanoyl-CoA <=> trans-Dec-2-enoyl-CoA. Decanoyl-CoA + FAD <=> trans-Dec-2-enoyl-CoA + FADH2 (R04754, EC 1.3.99.-). Catalysed by acyl-CoA dehydrogenase: fadE1, fadE2, fadE3.
14) trans-Dec-2-enoyl-CoA <=> (S)-Hydroxydecanoyl-CoA. (S)-Hydroxydecanoyl-CoA <=> trans-Dec-2-enoyl-CoA + H2O (R04744, EC 4.2.1.17). Catalysed by 3-hydroxyacyl-CoA dehydrogenase / enoyl-CoA hydratase / 3-hydroxybutyryl-CoA epimerase: fadJ; 3-hydroxyacyl-CoA dehydrogenase / enoyl-CoA hydratase / 3-hydroxybutyryl-CoA epimerase / enoyl-CoA isomerase: fadB.
15) (S)-Hydroxydecanoyl-CoA <=> 3-Oxodecanoyl-CoA. Reaction R04743. No gene is listed for this step.
16) 3-Oxodecanoyl-CoA <=> Octanoyl-CoA + Acetyl-CoA. Octanoyl-CoA + Acetyl-CoA <=> CoA + 3-Oxodecanoyl-CoA (R03778, EC 2.3.1.16). Catalysed by acetyl-CoA acyltransferase: fadA, fadI.
17) Octanoyl-CoA <=> trans-Oct-2-enoyl-CoA. Octanoyl-CoA + FAD <=> trans-Oct-2-enoyl-CoA + FADH2 (R03777, EC 1.3.99.-). Catalysed by acyl-CoA dehydrogenase: fadE1, fadE2, fadE3.
18) trans-Oct-2-enoyl-CoA <=> (S)-3-Hydroxyoctanoyl-CoA. (S)-3-Hydroxyoctanoyl-CoA <=> trans-Oct-2-enoyl-CoA + H2O (R04746, EC 4.2.1.17). Catalysed by 3-hydroxyacyl-CoA dehydrogenase / enoyl-CoA hydratase / 3-hydroxybutyryl-CoA epimerase: fadJ; 3-hydroxyacyl-CoA dehydrogenase / enoyl-CoA hydratase / 3-hydroxybutyryl-CoA epimerase / enoyl-CoA isomerase: fadB.
19) (S)-3-Hydroxyoctanoyl-CoA <=> 3-Oxooctanoyl-CoA. (S)-3-Hydroxyoctanoyl-CoA + NAD+ <=> 3-Oxooctanoyl-CoA + NADH + H+ (R04745, EC 1.1.1.35). Catalysed by 3-hydroxyacyl-CoA dehydrogenase / enoyl-CoA hydratase / 3-hydroxybutyryl-CoA epimerase: fadJ; 3-hydroxyacyl-CoA dehydrogenase / enoyl-CoA hydratase / 3-hydroxybutyryl-CoA epimerase / enoyl-CoA isomerase: fadB.
20) 3-Oxooctanoyl-CoA <=> Hexanoyl-CoA + Acetyl-CoA. Hexanoyl-CoA + Acetyl-CoA <=> CoA + 3-Oxooctanoyl-CoA (R04747, EC 2.3.1.16). Catalysed by acetyl-CoA acyltransferase: fadA, fadI.
21) Hexanoyl-CoA <=> trans-Hex-2-enoyl-CoA. Hexanoyl-CoA + FAD <=> trans-Hex-2-enoyl-CoA + FADH2 (R04751, EC 1.3.99.-). Catalysed by acyl-CoA dehydrogenase: fadE1, fadE2, fadE3.
22) trans-Hex-2-enoyl-CoA <=> (S)-Hydroxyhexanoyl-CoA. (S)-Hydroxyhexanoyl-CoA <=> trans-Hex-2-enoyl-CoA + H2O (R04749, EC 4.2.1.17). Catalysed by 3-hydroxyacyl-CoA dehydrogenase / enoyl-CoA hydratase / 3-hydroxybutyryl-CoA epimerase: fadJ; 3-hydroxyacyl-CoA dehydrogenase / enoyl-CoA hydratase / 3-hydroxybutyryl-CoA epimerase / enoyl-CoA isomerase: fadB.
23) (S)-Hydroxyhexanoyl-CoA <=> 3-Oxohexanoyl-CoA. (S)-Hydroxyhexanoyl-CoA + NAD+ <=> 3-Oxohexanoyl-CoA + NADH + H+ (R04748, EC 1.1.1.35). Catalysed by 3-hydroxyacyl-CoA dehydrogenase / enoyl-CoA hydratase / 3-hydroxybutyryl-CoA epimerase: fadJ; 3-hydroxyacyl-CoA dehydrogenase / enoyl-CoA hydratase / 3-hydroxybutyryl-CoA epimerase / enoyl-CoA isomerase: fadB.
24) 3-Oxohexanoyl-CoA <=> Butanoyl-CoA + Acetyl-CoA. Acetyl-CoA + Butanoyl-CoA <=> CoA + 3-Oxohexanoyl-CoA (R01177, EC 2.3.1.16, 2.3.1.9). Catalysed by acetyl-CoA C-acetyltransferase: thlA (PNC201_09565); acetyl-CoA acyltransferase: fadA, fadI.
25) Butanoyl-CoA <=> Crotonoyl-CoA. Butanoyl-CoA + FAD <=> FADH2 + Crotonoyl-CoA (R01175, EC 1.3.99.-). Catalysed by acyl-CoA dehydrogenase: fadE1, fadE2, fadE3.
26) Crotonoyl-CoA <=> (S)-3-Hydroxybutanoyl-CoA. (S)-3-Hydroxybutanoyl-CoA <=> Crotonoyl-CoA + H2O (R03026, EC 4.2.1.17). Catalysed by 3-hydroxyacyl-CoA dehydrogenase / enoyl-CoA hydratase / 3-hydroxybutyryl-CoA epimerase: fadJ; 3-hydroxyacyl-CoA dehydrogenase / enoyl-CoA hydratase / 3-hydroxybutyryl-CoA epimerase / enoyl-CoA isomerase: fadB.
27) (S)-3-Hydroxybutanoyl-CoA <=> Acetoacetyl-CoA. (S)-3-Hydroxybutanoyl-CoA + NAD+ <=> Acetoacetyl-CoA + NADH + H+ (R01975, EC 1.1.1.35). Catalysed by 3-hydroxyacyl-CoA dehydrogenase / enoyl-CoA hydratase / 3-hydroxybutyryl-CoA epimerase: fadJ; 3-hydroxyacyl-CoA dehydrogenase / enoyl-CoA hydratase / 3-hydroxybutyryl-CoA epimerase / enoyl-CoA isomerase: fadB.
28) Acetoacetyl-CoA <=> Acetyl-CoA. 2 Acetyl-CoA <=> CoA + Acetoacetyl-CoA (R00238, EC 2.3.1.16, 2.3.1.9). Catalysed by acetyl-CoA C-acetyltransferase: thlA; acetyl-CoA acyltransferase: fadA, fadI.

Tetrahydrofolate biosynthesis, GTP => THF (module M00126, complete in this genome)
1) GTP <=> Formamidopyrimidine nucleoside triphosphate. GTP + H2O <=> Formamidopyrimidine nucleoside triphosphate (R00428, EC 3.5.4.16). Catalysed by GTP cyclohydrolase IA: folE1 (PNC201_00310); GTP cyclohydrolase IB: folE2 (PNC201_14220), folE3 (PNC201_14655).
2) Formamidopyrimidine nucleoside triphosphate <=> 2,5-Diaminopyrimidine nucleoside triphosphate. Formamidopyrimidine nucleoside triphosphate + H2O <=> 2,5-Diaminopyrimidine nucleoside triphosphate + Formate (R05046, EC 3.5.4.16). Catalysed by GTP cyclohydrolase IA: folE1; GTP cyclohydrolase IB: folE2, folE3.
3) 2,5-Diaminopyrimidine nucleoside triphosphate <=> 2,5-Diamino-6-(5'-triphosphoryl-3',4'-trihydroxy-2'-oxopentyl)-amino-4-oxopyrimidine (R05048, EC 3.5.4.16). Catalysed by GTP cyclohydrolase IA: folE1; GTP cyclohydrolase IB: folE2, folE3.
4) 2,5-Diamino-6-(5'-triphosphoryl-3',4'-trihydroxy-2'-oxopentyl)-amino-4-oxopyrimidine <=> 7,8-Dihydroneopterin 3'-triphosphate. 7,8-Dihydroneopterin 3'-triphosphate + H2O <=> 2,5-Diamino-6-(5'-triphosphoryl-3',4'-trihydroxy-2'-oxopentyl)-amino-4-oxopyrimidine (R04639, EC 3.5.4.16). Catalysed by GTP cyclohydrolase IA: folE1; GTP cyclohydrolase IB: folE2, folE3.
5) 7,8-Dihydroneopterin 3'-triphosphate <=> Dihydroneopterin phosphate. 7,8-Dihydroneopterin 3'-triphosphate + H2O <=> Dihydroneopterin phosphate + Diphosphate (R04638, EC 3.6.1.67). Catalysed by dihydroneopterin triphosphate diphosphatase: nudB (PNC201_22440).
6) Dihydroneopterin phosphate <=> 7,8-Dihydroneopterin. Reaction R04621. No gene is listed for this step.
* Alternative to steps 5-6: 7,8-Dihydroneopterin 3'-triphosphate <=> 7,8-Dihydroneopterin. 7,8-Dihydroneopterin 3'-triphosphate + 3 H2O <=> 7,8-Dihydroneopterin + 3 Orthophosphate (R04620, EC 3.1.3.1). Catalysed by alkaline phosphatase: phoA1 (PNC201_02540), phoA2 (PNC201_19270); alkaline phosphatase D: phoD1 (PNC201_18250), pld (PNC201_19130), phoD2 (PNC201_20405), PNC201_21610.
7) 7,8-Dihydroneopterin <=> 6-(Hydroxymethyl)-7,8-dihydropterin. 7,8-Dihydroneopterin <=> Glycolaldehyde + 6-(Hydroxymethyl)-7,8-dihydropterin (R03504, EC 4.1.2.25). Catalysed by 7,8-dihydroneopterin aldolase/epimerase/oxygenase: folB (PNC201_14415).
8) 6-(Hydroxymethyl)-7,8-dihydropterin <=> 6-Hydroxymethyl-7,8-dihydropterin diphosphate. ATP + 6-(Hydroxymethyl)-7,8-dihydropterin <=> AMP + 6-Hydroxymethyl-7,8-dihydropterin diphosphate (R03503, EC 2.7.6.3). Catalysed by 2-amino-4-hydroxy-6-hydroxymethyldihydropteridine diphosphokinase: sulD (PNC201_14410), folK (PNC201_14850).
9) From the product of step 7: 6-(Hydroxymethyl)-7,8-dihydropterin <=> Dihydropteroate. 6-(Hydroxymethyl)-7,8-dihydropterin + 4-Aminobenzoate <=> Dihydropteroate + H2O (R03066, EC 2.5.1.15). Catalysed by dihydropteroate synthase: folP (PNC201_10405).
10) From the product of step 8: 6-Hydroxymethyl-7,8-dihydropterin diphosphate <=> Dihydropteroate. 6-Hydroxymethyl-7,8-dihydropterin diphosphate + 4-Aminobenzoate <=> Diphosphate + Dihydropteroate (R03067, EC 2.5.1.15). Catalysed by dihydropteroate synthase: folP.
11) Dihydropteroate <=> Dihydrofolate. ATP + Dihydropteroate + L-Glutamate <=> ADP + Orthophosphate + Dihydrofolate (R02237, EC 6.3.2.12, 6.3.2.17). Catalysed by dihydrofolate synthase / folylpolyglutamate synthase: folC (PNC201_05515).
12) Dihydrofolate <=> Tetrahydrofolate. Tetrahydrofolate + NAD+ <=> Dihydrofolate + NADH + H+ (R00936, EC 1.5.1.3). Catalysed by dihydrofolate reductase: dhfrIII (PNC201_14585); dihydromonapterin reductase / dihydrofolate reductase: folM (PNC201_00315). Alternatively: Tetrahydrofolate + NADP+ <=> Dihydrofolate + NADPH + H+ (R00939, EC 1.5.1.3). Catalysed by dihydrofolate reductase: dhfrIII; dihydromonapterin reductase / dihydrofolate reductase: folM.

Citrate cycle (TCA cycle, Krebs cycle) (module M00009, complete in this genome)
1) Acetyl-CoA + Oxaloacetate <=> Citrate. Citrate + CoA <=> Acetyl-CoA + H2O + Oxaloacetate (R00351, EC 2.3.3.1, 2.3.3.5). Catalysed by citrate synthase: gltA (PNC201_07985); 2-methylcitrate synthase: prpC (PNC201_21060).
2) Citrate <=> Isocitrate. Citrate <=> cis-Aconitate + H2O (R01325, EC 4.2.1.3). Catalysed by aconitate hydratase: acn (PNC201_01430); aconitate hydratase 2 / 2-methylisocitrate dehydratase: acnB (PNC201_00655). Then: Isocitrate <=> cis-Aconitate + H2O (R01900, EC 4.2.1.3). Catalysed by aconitate hydratase: acn; aconitate hydratase 2 / 2-methylisocitrate dehydratase: acnB. Alternatively: Citrate <=> Isocitrate (R01324, EC 4.2.1.3). Catalysed by aconitate hydratase: acn; aconitate hydratase 2 / 2-methylisocitrate dehydratase: acnB.
3) Isocitrate <=> 2-Oxoglutarate. Isocitrate + NADP+ <=> Oxalosuccinate + NADPH + H+ (R01899, EC 1.1.1.42). Catalysed by isocitrate dehydrogenase: icd1 (PNC201_09460). Then: Oxalosuccinate <=> 2-Oxoglutarate + CO2 (R00268, EC 1.1.1.42). Catalysed by isocitrate dehydrogenase: icd1. Alternatively: Isocitrate + NADP+ <=> 2-Oxoglutarate + CO2 + NADPH + H+ (R00267, EC 1.1.1.42). Catalysed by isocitrate dehydrogenase: icd1. Alternatively: Isocitrate + NAD+ <=> 2-Oxoglutarate + CO2 + NADH + H+ (R00709, EC 1.1.1.41). Catalysed by isocitrate dehydrogenase (NAD+): icd2 (PNC201_19395).
4) 2-Oxoglutarate + Enzyme N6-(lipoyl)lysine => [Dihydrolipoyllysine-residue succinyltransferase] S-succinyldihydrolipoyllysine. 2-Oxoglutarate + Thiamin diphosphate <=> 3-Carboxy-1-hydroxypropyl-ThPP + CO2 (R00621, EC 1.2.4.2). Catalysed by 2-oxoglutarate dehydrogenase E1 component: sucA (PNC201_08010). Then: 3-Carboxy-1-hydroxypropyl-ThPP + Enzyme N6-(lipoyl)lysine <=> [Dihydrolipoyllysine-residue succinyltransferase] S-succinyldihydrolipoyllysine + Thiamin diphosphate (R03316, EC 1.2.4.2). Catalysed by 2-oxoglutarate dehydrogenase E1 component: sucA. Alternatively: 2-Oxoglutarate + Enzyme N6-(lipoyl)lysine <=> [Dihydrolipoyllysine-residue succinyltransferase] S-succinyldihydrolipoyllysine + CO2 (R01700, EC 1.2.4.2). Catalysed by 2-oxoglutarate dehydrogenase E1 component: sucA.
5) [Dihydrolipoyllysine-residue succinyltransferase] S-succinyldihydrolipoyllysine => Succinyl-CoA + Enzyme N6-(dihydrolipoyl)lysine. Succinyl-CoA + Enzyme N6-(dihydrolipoyl)lysine <=> CoA + [Dihydrolipoyllysine-residue succinyltransferase] S-succinyldihydrolipoyllysine (R02570, EC 2.3.1.61). Catalysed by 2-oxoglutarate dehydrogenase E2 component (dihydrolipoamide succinyltransferase): sucB1 (PNC201_08015).
6) Enzyme N6-(dihydrolipoyl)lysine <=> Enzyme N6-(lipoyl)lysine. Enzyme N6-(dihydrolipoyl)lysine + NAD+ <=> Enzyme N6-(lipoyl)lysine + NADH + H+ (R07618, EC 1.8.1.4). Catalysed by dihydrolipoyl dehydrogenase: lpdA (PNC201_03850), pdhD (PNC201_20110).
7) Succinyl-CoA <=> Succinate. ATP + Succinate + CoA <=> ADP + Orthophosphate + Succinyl-CoA (R00405, EC 6.2.1.5). Catalysed by succinyl-CoA synthetase alpha subunit: sucD (PNC201_08025); succinyl-CoA synthetase beta subunit: sucC (PNC201_08020).
8) Succinate <=> Fumarate. Quinone + Succinate <=> Hydroquinone + Fumarate (R02164, EC 1.3.5.1). Catalysed by succinate dehydrogenase flavoprotein subunit: sdhA (PNC201_08000); succinate dehydrogenase iron-sulfur subunit: sdhB (PNC201_08005); succinate dehydrogenase cytochrome b subunit: sdhC (PNC201_07990); succinate dehydrogenase membrane anchor subunit: sdhD (PNC201_07995).
9) Fumarate <=> (S)-Malate. (S)-Malate <=> Fumarate + H2O (R01082, EC 4.2.1.2). Catalysed by fumarate hydratase, class I: fumB (PNC201_06175); fumarate hydratase, class II: fumC (PNC201_00190).
10) (S)-Malate <=> Oxaloacetate. (S)-Malate + NAD+ <=> Oxaloacetate + NADH + H+ (R00342, EC 1.1.1.37). Catalysed by malate dehydrogenase: mdh2 (PNC201_13700).

De novo purine biosynthesis, PRPP + glutamine => IMP (module M00048, complete in this genome)
1) 5-Phospho-alpha-D-ribose 1-diphosphate + L-Glutamine <=> 5-Phosphoribosylamine. 5-Phosphoribosylamine + Diphosphate + L-Glutamate <=> L-Glutamine + 5-Phospho-alpha-D-ribose 1-diphosphate + H2O (R01072, EC 2.4.2.14). Catalysed by amidophosphoribosyltransferase: purF (PNC201_05530).
2) 5-Phosphoribosylamine <=> 5'-Phosphoribosylglycinamide. ATP + 5-Phosphoribosylamine + Glycine <=> ADP + Orthophosphate + 5'-Phosphoribosylglycinamide (R04144, EC 6.3.4.13). Catalysed by phosphoribosylamine---glycine ligase: purD (PNC201_15370).
3) 5'-Phosphoribosylglycinamide <=> 5'-Phosphoribosyl-N-formylglycinamide. 10-Formyltetrahydrofolate + 5'-Phosphoribosylglycinamide <=> Tetrahydrofolate + 5'-Phosphoribosyl-N-formylglycinamide (R04325, EC 2.1.2.2). Catalysed by phosphoribosylglycinamide formyltransferase 1: purN (PNC201_10305). Alternatively: Formate + ATP + 5'-Phosphoribosylglycinamide <=> ADP + Orthophosphate + 5'-Phosphoribosyl-N-formylglycinamide (R06974, EC 6.3.1.21). Catalysed by phosphoribosylglycinamide formyltransferase 2: purT (PNC201_16790).
4) 5'-Phosphoribosyl-N-formylglycinamide <=> 2-(Formamido)-N1-(5'-phosphoribosyl)acetamidine. ATP + 5'-Phosphoribosyl-N-formylglycinamide + L-Glutamine + H2O <=> ADP + Orthophosphate + 2-(Formamido)-N1-(5'-phosphoribosyl)acetamidine + L-Glutamate (R04463, EC 6.3.5.3). Catalysed by phosphoribosylformylglycinamidine synthase: purL (PNC201_14545).
5) 2-(Formamido)-N1-(5'-phosphoribosyl)acetamidine <=> Aminoimidazole ribotide. ATP + 2-(Formamido)-N1-(5'-phosphoribosyl)acetamidine <=> ADP + Orthophosphate + Aminoimidazole ribotide (R04208, EC 6.3.3.1). Catalysed by phosphoribosylformylglycinamidine cyclo-ligase: purM (PNC201_10300).
6) Aminoimidazole ribotide <=> 5-Carboxyamino-1-(5-phospho-D-ribosyl)imidazole. ATP + Aminoimidazole ribotide + HCO3- <=> ADP + Orthophosphate + 5-Carboxyamino-1-(5-phospho-D-ribosyl)imidazole (R07404, EC 6.3.4.18). Catalysed by 5-(carboxyamino)imidazole ribonucleotide synthase: purK (PNC201_08675).
7) 5-Carboxyamino-1-(5-phospho-D-ribosyl)imidazole <=> 1-(5-Phospho-D-ribosyl)-5-amino-4-imidazolecarboxylate (R07405, EC 5.4.99.18). Catalysed by 5-(carboxyamino)imidazole ribonucleotide mutase: purE (PNC201_08680).
8) 1-(5-Phospho-D-ribosyl)-5-amino-4-imidazolecarboxylate <=> 1-(5'-Phosphoribosyl)-5-amino-4-(N-succinocarboxamide)-imidazole. ATP + 1-(5-Phospho-D-ribosyl)-5-amino-4-imidazolecarboxylate + L-Aspartate <=> ADP + Orthophosphate + 1-(5'-Phosphoribosyl)-5-amino-4-(N-succinocarboxamide)-imidazole (R04591, EC 6.3.2.6). Catalysed by phosphoribosylaminoimidazole-succinocarboxamide synthase: purC (PNC201_02280).
9) 1-(5'-Phosphoribosyl)-5-amino-4-(N-succinocarboxamide)-imidazole <=> 1-(5'-Phosphoribosyl)-5-amino-4-imidazolecarboxamide. 1-(5'-Phosphoribosyl)-5-amino-4-(N-succinocarboxamide)-imidazole <=> Fumarate + 1-(5'-Phosphoribosyl)-5-amino-4-imidazolecarboxamide (R04559, EC 4.3.2.2). Catalysed by adenylosuccinate lyase: purB (PNC201_09480).
10) 1-(5'-Phosphoribosyl)-5-amino-4-imidazolecarboxamide <=> 1-(5'-Phosphoribosyl)-5-formamido-4-imidazolecarboxamide. 10-Formyltetrahydrofolate + 1-(5'-Phosphoribosyl)-5-amino-4-imidazolecarboxamide <=> Tetrahydrofolate + 1-(5'-Phosphoribosyl)-5-formamido-4-imidazolecarboxamide (R04560, EC 2.1.2.3). Catalysed by phosphoribosylaminoimidazolecarboxamide formyltransferase / IMP cyclohydrolase: purH (PNC201_15360).
11) 1-(5'-Phosphoribosyl)-5-formamido-4-imidazolecarboxamide <=> IMP. IMP + H2O <=> 1-(5'-Phosphoribosyl)-5-formamido-4-imidazolecarboxamide (R01127, EC 3.5.4.10). Catalysed by phosphoribosylaminoimidazolecarboxamide formyltransferase / IMP cyclohydrolase: purH.
